One subsystem of Path2Models BMID000000140558, a genome-scale metabolic model of Thermomicrobium roseum (strain ATCC 27502 / DSM 5159 / P-2): 3 reactions and 3 genes.
The model assigns no subsystems; reactions are grouped by the KEGG pathway of their KEGG reaction, so a group may be only a fragment of its pathway. Arrows are two-way because the pipeline did not curate directions.

1. Aldehyde:NAD+ oxidoreductase, EC 1.2.1.3
   H2O + perillyl aldehyde + NAD(+) <-> 2 H(+) + NADH(2-) + perillate  (intracellular)
   Genes: trd_1572 or trd_A0002

2. trans-2-Methyl-5-isopropylhexa-2,5-dienoyl-CoA hydro-lyase, EC 4.2.1.17
   3-Hydroxy-2,6-dimethyl-5-methylene-heptanoyl-CoA <-> trans-2-Methyl-5-isopropylhexa-2,5-dienoyl-CoA + H2O  (intracellular)
   Genes: trd_1762

3. cis-2-Methyl-5-isopropylhexa-2,5-dienoyl-CoA hydro-lyase, EC 4.2.1.17
   3-Hydroxy-2,6-dimethyl-5-methylene-heptanoyl-CoA <-> cis-2-Methyl-5-isopropylhexa-2,5-dienoyl-CoA + H2O  (intracellular)
   Genes: trd_1762

Genes: trd_1572, trd_A0002, trd_1762

Subsystem: Limonene and pinene degradation